66370.0 (lanl/friendlyNets): Glycerophospholipid metabolism
Organism: Streptomyces flaveus
7 reactions and 9 genes.
The model file names no subsystems; reactions are grouped by the subsystem or pathway that their identifiers have in BiGG, VMH, KEGG or MetaCyc, so a group may be only a fragment of its pathway.

1. sn-Glycero-3-phosphocholine glycerophosphohydrolase, EC 3.1.4.2, 3.1.4.46
   Glycerophosphocholine + H2O => Choline + H+ + Glycerol-3-phosphate  (cytosol)
   Genes: GGK65312.1 or GGK99622.1 or GGK70582.1 or GGK49309.1 or GGK58427.1

2. sn-Glycerol-3-phosphate:NADP+ 2-oxidoreductase, EC 1.1.1.94
   NADP + Glycerol-3-phosphate <=> NADPH + H+ + Glycerone-phosphate  (cytosol)
   Genes: GGK49845.1

3. sn-Glycerol-3-phosphate:NAD+ 2-oxidoreductase, EC 1.1.1.8, 1.1.1.94
   NAD + Glycerol-3-phosphate <=> NADH + H+ + Glycerone-phosphate  (cytosol)
   Genes: GGK49845.1

4. sn-Glycerol-3-phosphate:(acceptor) 2-oxidoreductase, EC 1.1.5.3, 1.1.99.5
   FAD + H+ + Glycerol-3-phosphate <=> Glycerone-phosphate + FADH2  (cytosol)
   Genes: GGK82413.1

5. CTP:sn-glycerol-3-phosphate cytidylyltransferase, EC 2.7.7.39
   CTP + Glycerol-3-phosphate => PPi + CDPglycerol  (cytosol)

6. sn-Glycero-3-phosphoethanolamine glycerophosphohydrolase, EC 3.1.4.2, 3.1.4.46
   H2O + Glycerophosphoethanolamine => H+ + Glycerol-3-phosphate + Aminoethanol  (cytosol)
   Genes: GGK65312.1 or GGK99622.1 or GGK70582.1 or GGK49309.1 or GGK58427.1

7. ethanolamine ammonia-lyase (acetaldehyde-forming), EC 4.3.1.7
   Aminoethanol => Acetaldehyde + NH3  (cytosol)
   Genes: GGK97805.1 or GGK97795.1

Genes: GGK97805.1, GGK97795.1, GGK49845.1, GGK65312.1, GGK99622.1, GGK70582.1, GGK49309.1, GGK58427.1, GGK82413.1